# Cyanoamino acid metabolism - Helicobacter pylori oki422
KEGG pathway hpyf00460
Organism: Helicobacter pylori oki422 (Prokaryotes > Bacteria > Campylobacterota > Helicobacter)
The steps and any description are KEGG's general ones. This genome's genes are matched to them by orthology.
Class: Metabolism > Metabolism of other amino acids

## Reactions
  Formamide => Ammonia. Formamide + H2O <=> Formate + Ammonia (R00524, EC 3.5.1.49). Catalysed by formamidase: amiF (HPOKI422_06595).
  L-Asparagine => L-Aspartate. L-Asparagine + H2O <=> L-Aspartate + Ammonia (R00485, EC 3.5.1.1). Catalysed by L-asparaginase: ansB (HPOKI422_03415).
  3-Cyano-L-alanine => gamma-Glutamyl-beta-cyanoalanine. 3-Cyano-L-alanine + L-Glutamate <=> gamma-Glutamyl-beta-cyanoalanine + H2O (R03970, EC 2.3.2.2). Catalysed by gamma-glutamyltranspeptidase / glutathione hydrolase: HPOKI422_05920.
  3-Aminopropiononitrile => gamma-Glutamyl-beta-aminopropiononitrile. 3-Aminopropiononitrile + L-Glutamate <=> gamma-Glutamyl-beta-aminopropiononitrile + H2O (R03971, EC 2.3.2.2). Catalysed by gamma-glutamyltranspeptidase / glutathione hydrolase: HPOKI422_05920.
  Glycine <=> L-Serine. 5,10-Methylenetetrahydrofolate + Glycine + H2O <=> Tetrahydrofolate + L-Serine (R00945, EC 2.1.2.1). Catalysed by glycine hydroxymethyltransferase: HPOKI422_01220.
